A KEGG organism pathway
Organism: Streptomyces viridifaciens (Prokaryotes > Bacteria > Actinomycetota > Streptomyces) (part 1 of 2)
Projected from a reference pathway through KEGG orthologs, so not all of it need apply to this organism.

[Reaction sequence 1]
Step 1: Cob(II)yrinate a,c diamide => Adenosyl cobyrinate a,c diamide. 2 ATP + 2 Cob(II)yrinate a,c diamide + [Reduced NADPH---hemoprotein reductase] <=> 2 Triphosphate + 2 Adenosyl cobyrinate a,c diamide + [Oxidized NADPH---hemoprotein reductase] (R12184, EC 2.5.1.17). Catalysed by cob(I)alamin adenosyltransferase: CP971_11885; cob(I)alamin adenosyltransferase: cobO (CP971_08995).
Step 2: Adenosyl cobyrinate a,c diamide => Adenosyl cobyrinate hexaamide. Adenosyl cobyrinate a,c diamide + 4 L-Glutamine + 4 ATP + 4 H2O <=> Adenosyl cobyrinate hexaamide + 4 L-Glutamate + 4 Orthophosphate + 4 ADP (R05225, EC 6.3.5.10). Catalysed by adenosylcobyric acid synthase: CP971_08985.
Step 3: Adenosyl cobyrinate hexaamide => Adenosyl cobinamide. ATP + Adenosyl cobyrinate hexaamide + (R)-1-Aminopropan-2-ol <=> ADP + Orthophosphate + Adenosyl cobinamide (R07302, EC 6.3.1.10). Catalysed by adenosylcobinamide-phosphate synthase: CP971_08980.
Step 4: Adenosyl cobinamide => Adenosyl cobinamide phosphate. Adenosyl cobinamide + ATP <=> Adenosyl cobinamide phosphate + ADP (R05221, EC 2.7.1.156). Catalysed by adenosylcobinamide kinase / adenosylcobinamide-phosphate guanylyltransferase: CP971_24240. Alternatively: Adenosyl cobinamide + GTP <=> Adenosyl cobinamide phosphate + GDP (R06558, EC 2.7.1.156). Catalysed by adenosylcobinamide kinase / adenosylcobinamide-phosphate guanylyltransferase: CP971_24240.
  Alternative to steps 3-4: Adenosyl cobyrinate hexaamide => Adenosyl cobinamide phosphate. Adenosyl cobyrinate hexaamide + D-1-Aminopropan-2-ol O-phosphate + ATP <=> Adenosyl cobinamide phosphate + ADP + Orthophosphate (R06529, EC 6.3.1.10). Catalysed by adenosylcobinamide-phosphate synthase: CP971_08980.
Step 5: Adenosyl cobinamide phosphate => Adenosine-GDP-cobinamide. Adenosyl cobinamide phosphate + GTP <=> Adenosine-GDP-cobinamide + Diphosphate (R05222, EC 2.7.7.62). Catalysed by adenosylcobinamide kinase / adenosylcobinamide-phosphate guanylyltransferase: CP971_24240.
Step 6: New starting compound: Dimethylbenzimidazole => N1-(5-Phospho-alpha-D-ribosyl)-5,6-dimethylbenzimidazole. Nicotinate D-ribonucleotide + Dimethylbenzimidazole <=> Nicotinate + N1-(5-Phospho-alpha-D-ribosyl)-5,6-dimethylbenzimidazole + H+ (R04148, EC 2.4.2.21). Catalysed by nicotinate-nucleotide--dimethylbenzimidazole phosphoribosyltransferase: CP971_24235, cobT (CP971_26925).
Step 7: N1-(5-Phospho-alpha-D-ribosyl)-5,6-dimethylbenzimidazole => alpha-Ribazole. N1-(5-Phospho-alpha-D-ribosyl)-5,6-dimethylbenzimidazole + H2O <=> alpha-Ribazole + Orthophosphate (R04594, EC 3.1.3.73). Catalysed by ribonuclease H / adenosylcobalamin/alpha-ribazole phosphatase: CP971_23770.
Step 8: Adenosine-GDP-cobinamide + alpha-Ribazole => Cobamide coenzyme. Cobamide coenzyme + GMP <=> Adenosine-GDP-cobinamide + alpha-Ribazole (R05223, EC 2.7.8.26). Catalysed by adenosylcobinamide-GDP ribazoletransferase: CP971_24230.

[Reaction sequence 2]
Step 1: L-Glutamyl-tRNA(Glu) => (S)-4-Amino-5-oxopentanoate. L-Glutamyl-tRNA(Glu) + NADPH + H+ <=> (S)-4-Amino-5-oxopentanoate + tRNA(Glu) + NADP+ (R04109, EC 1.2.1.70). Catalysed by glutamyl-tRNA reductase: CP971_18865.
Step 2: (S)-4-Amino-5-oxopentanoate => 5-Aminolevulinate. 5-Aminolevulinate <=> (S)-4-Amino-5-oxopentanoate (R02272, EC 5.4.3.8). Catalysed by glutamate-1-semialdehyde 2,1-aminomutase: CP971_03210, hemL (CP971_19095).
Step 3: 5-Aminolevulinate => Porphobilinogen. 2 5-Aminolevulinate <=> Porphobilinogen + 2 H2O (R00036, EC 4.2.1.24). Catalysed by porphobilinogen synthase: hemB (CP971_18880).
Step 4: Porphobilinogen => Hydroxymethylbilane. 4 Porphobilinogen + H2O <=> Hydroxymethylbilane + 4 Ammonia (R00084, EC 2.5.1.61). Catalysed by hydroxymethylbilane synthase: CP971_18870, hemC (CP971_25840).
Step 5: Hydroxymethylbilane => Uroporphyrinogen III. Hydroxymethylbilane <=> Uroporphyrinogen III + H2O (R03165, EC 4.2.1.75). Catalysed by uroporphyrinogen-III synthase: CP971_32865; uroporphyrinogen III methyltransferase / synthase: CP971_18875.
Step 6: Uroporphyrinogen III => Coproporphyrinogen III. Uroporphyrinogen III <=> Coproporphyrinogen III + 4 CO2 (R03197, EC 4.1.1.37). Catalysed by uroporphyrinogen decarboxylase: hemE (CP971_09620).
Step 7: Coproporphyrinogen III => Coproporphyrin III. Coproporphyrinogen III + 3 Oxygen <=> Coproporphyrin III + 3 Hydrogen peroxide (R04178, EC 1.3.3.15). Catalysed by protoporphyrinogen/coproporphyrinogen III oxidase: hemG (CP971_09600).
Step 8: Coproporphyrin III => Fe-coproporphyrin III. Fe-coproporphyrin III + 2 H+ <=> Coproporphyrin III + Fe2+ (R11329, EC 4.99.1.9). Catalysed by protoporphyrin/coproporphyrin ferrochelatase: CP971_10295.
Step 9: Fe-coproporphyrin III => Heme. Fe-coproporphyrin III + 2 Hydrogen peroxide <=> Heme + 2 CO2 + 4 H2O (R11522, EC 1.3.98.5). Catalysed by hydrogen peroxide-dependent heme synthase: CP971_09595.

[Reaction sequence 3]
Step 1: L-Glutamyl-tRNA(Glu) => (S)-4-Amino-5-oxopentanoate. Reaction R04109 (CP971_18865), as in step 1 of reaction sequence 2.
Step 2: (S)-4-Amino-5-oxopentanoate => 5-Aminolevulinate. Reaction R02272 (CP971_03210, hemL), as in step 2 of reaction sequence 2.
Step 3: 5-Aminolevulinate => Porphobilinogen. Reaction R00036 (hemB), as in step 3 of reaction sequence 2.
Step 4: Porphobilinogen => Hydroxymethylbilane. Reaction R00084 (CP971_18870, hemC), as in step 4 of reaction sequence 2.
Step 5: Hydroxymethylbilane => Uroporphyrinogen III. Reaction R03165 (CP971_32865, CP971_18875), as in step 5 of reaction sequence 2.
Step 6: Uroporphyrinogen III => Precorrin 2. 2 S-Adenosyl-L-methionine + Uroporphyrinogen III <=> 2 S-Adenosyl-L-homocysteine + Precorrin 2 (R03194, EC 2.1.1.107). Catalysed by uroporphyrin-III C-methyltransferase / precorrin-2 dehydrogenase / sirohydrochlorin ferrochelatase: cobA (CP971_26930); uroporphyrinogen III methyltransferase / synthase: CP971_18875.
Step 7: Precorrin 2 => Sirohydrochlorin. Precorrin 2 + NAD+ <=> Sirohydrochlorin + NADH + H+ (R03947, EC 1.3.1.76). Catalysed by uroporphyrin-III C-methyltransferase / precorrin-2 dehydrogenase / sirohydrochlorin ferrochelatase: cobA.
Step 8: Sirohydrochlorin => Siroheme. Siroheme + 2 H+ <=> Fe2+ + Sirohydrochlorin (R02864, EC 4.99.1.4). Catalysed by uroporphyrin-III C-methyltransferase / precorrin-2 dehydrogenase / sirohydrochlorin ferrochelatase: cobA.

[Reaction sequence 4]
Step 1: L-Aspartate => Iminoaspartate. L-Aspartate + Oxygen <=> Iminoaspartate + Hydrogen peroxide (R00481, EC 1.4.3.16). Catalysed by L-aspartate oxidase: CP971_18700.
Step 2: Iminoaspartate => Quinolinate. Quinolinate + 2 H2O + Orthophosphate <=> Iminoaspartate + Glycerone phosphate (R04292, EC 2.5.1.72). Catalysed by quinolinate synthase: nadA (CP971_24270).
Step 3: Quinolinate => Nicotinate D-ribonucleotide. Nicotinate D-ribonucleotide + Diphosphate + CO2 <=> Quinolinate + 5-Phospho-alpha-D-ribose 1-diphosphate (R03348, EC 2.4.2.19). Catalysed by nicotinate-nucleotide pyrophosphorylase (carboxylating): CP971_18695.
Step 4: Nicotinate D-ribonucleotide => Deamino-NAD+. ATP + Nicotinate D-ribonucleotide <=> Diphosphate + Deamino-NAD+ (R03005, EC 2.7.7.18). Catalysed by nicotinate-nucleotide adenylyltransferase: CP971_22665.
Step 5: Deamino-NAD+ => NAD+. ATP + Deamino-NAD+ + Ammonia <=> AMP + Diphosphate + NAD+ (R00189, EC 6.3.1.5). Catalysed by NAD+ synthase: CP971_03475. Alternatively: ATP + Deamino-NAD+ + L-Glutamine + H2O <=> AMP + Diphosphate + NAD+ + L-Glutamate (R00257, EC 6.3.5.1). Catalysed by NAD+ synthase (glutamine-hydrolysing): CP971_24030.

[Reaction sequence 5]
Step 1: Chorismate => 3-[(1-Carboxyvinyl)oxy]benzoate. Chorismate <=> 3-[(1-Carboxyvinyl)oxy]benzoate + H2O (R10666, EC 4.2.1.151). Catalysed by chorismate dehydratase: CP971_14080.
Step 2: 3-[(1-Carboxyvinyl)oxy]benzoate => 6-Amino-6-deoxyfutalosine. S-Adenosyl-L-methionine + 3-[(1-Carboxyvinyl)oxy]benzoate + H2O <=> 6-Amino-6-deoxyfutalosine + L-Methionine + HCO3- (R10667, EC 2.5.1.120). Catalysed by aminodeoxyfutalosine synthase: mqnE (CP971_19225).
Step 3: 6-Amino-6-deoxyfutalosine => Futalosine. 6-Amino-6-deoxyfutalosine + H2O <=> Futalosine + Ammonia (R10695, EC 3.5.4.40). Catalysed by aminodeoxyfutalosine deaminase: CP971_21405.
Step 4: Futalosine => Dehypoxanthine futalosine. Futalosine + H2O <=> Dehypoxanthine futalosine + Hypoxanthine (R08587, EC 3.2.2.26). Catalysed by futalosine hydrolase: CP971_14395.
Step 5: Dehypoxanthine futalosine => Cyclic dehypoxanthine futalosine. Dehypoxanthine futalosine + S-Adenosyl-L-methionine <=> Cyclic dehypoxanthine futalosine + 5'-Deoxyadenosine + L-Methionine (R08588, EC 1.21.98.1). Catalysed by cyclic dehypoxanthinyl futalosine synthase: mqnC (CP971_14070).
Step 6: Cyclic dehypoxanthine futalosine => 1,4-Dihydroxy-6-naphthoate. Cyclic dehypoxanthine futalosine <=> 1,4-Dihydroxy-6-naphthoate + Glycerone (R08589, EC 4.1.99.29). Catalysed by 5,8-dihydroxy-2-naphthoate synthase: CP971_14400.

[Reaction sequence 6]
Step 1: UMP <=> UDP. ATP + UMP <=> ADP + UDP (R00158, EC 2.7.4.22). Catalysed by uridylate kinase: CP971_10935.
Step 2: UDP <=> UTP. ATP + UDP <=> ADP + UTP (R00156, EC 2.7.4.6). Catalysed by nucleoside-diphosphate kinase: CP971_22560.
Step 3: UTP => CTP. ATP + UTP + Ammonia <=> ADP + Orthophosphate + CTP (R00571, EC 6.3.4.2). Catalysed by CTP synthase: CP971_03140, CP971_08535. Alternatively: ATP + UTP + L-Glutamine + H2O <=> ADP + Orthophosphate + CTP + L-Glutamate (R00573, EC 6.3.4.2). Catalysed by CTP synthase: CP971_03140, CP971_08535.
Step 4: CTP <=> CDP. ATP + CDP <=> ADP + CTP (R00570, EC 2.7.4.6). Catalysed by nucleoside-diphosphate kinase: CP971_22560.

[Reaction sequence 7]
Step 1: L-Valine <=> 3-Methyl-2-oxobutanoic acid. L-Valine + 2-Oxoglutarate <=> 3-Methyl-2-oxobutanoic acid + L-Glutamate (R01214, EC 2.6.1.42). Catalysed by branched-chain amino acid aminotransferase: CP971_11330, CP971_26990.
Step 2: 3-Methyl-2-oxobutanoic acid => 2-Dehydropantoate. 5,10-Methylenetetrahydrofolate + 3-Methyl-2-oxobutanoic acid + H2O <=> Tetrahydrofolate + 2-Dehydropantoate (R01226, EC 2.1.2.11). Catalysed by 3-methyl-2-oxobutanoate hydroxymethyltransferase: panB (CP971_23880).
Step 3: 2-Dehydropantoate => (R)-Pantoate. (R)-Pantoate + NADP+ <=> 2-Dehydropantoate + NADPH + H+ (R02472, EC 1.1.1.169). Catalysed by 2-dehydropantoate 2-reductase: CP971_01035, CP971_01330.
Step 4: New starting compound: L-Aspartate => beta-Alanine. L-Aspartate <=> beta-Alanine + CO2 (R00489, EC 4.1.1.11). Catalysed by aspartate 1-decarboxylase: CP971_18705.
Step 5: (R)-Pantoate + beta-Alanine => Pantothenate. ATP + (R)-Pantoate + beta-Alanine <=> AMP + Diphosphate + Pantothenate (R02473, EC 6.3.2.1). Catalysed by pantoate--beta-alanine ligase: CP971_18710.

[Reaction sequence 8]
Step 1: Pantothenate => D-4'-Phosphopantothenate. ATP + Pantothenate <=> ADP + D-4'-Phosphopantothenate (R03018, EC 2.7.1.33). Catalysed by type I pantothenate kinase: CP971_19875; type III pantothenate kinase: CP971_18690.
Step 2: D-4'-Phosphopantothenate => (R)-4'-Phosphopantothenoyl-L-cysteine. CTP + D-4'-Phosphopantothenate + L-Cysteine <=> CMP + Diphosphate + (R)-4'-Phosphopantothenoyl-L-cysteine (R04231, EC 6.3.2.5). Catalysed by phosphopantothenoylcysteine decarboxylase / phosphopantothenate---cysteine ligase: coaBC (CP971_27380).
Step 3: (R)-4'-Phosphopantothenoyl-L-cysteine => Pantetheine 4'-phosphate. (R)-4'-Phosphopantothenoyl-L-cysteine <=> Pantetheine 4'-phosphate + CO2 (R03269, EC 4.1.1.36). Catalysed by phosphopantothenoylcysteine decarboxylase / phosphopantothenate---cysteine ligase: coaBC.
Step 4: Pantetheine 4'-phosphate => Dephospho-CoA. ATP + Pantetheine 4'-phosphate <=> Diphosphate + Dephospho-CoA (R03035, EC 2.7.7.3). Catalysed by pantetheine-phosphate adenylyltransferase: CP971_11145.
Step 5: Dephospho-CoA => CoA. ATP + Dephospho-CoA <=> ADP + CoA (R00130, EC 2.7.1.24). Catalysed by dephospho-CoA kinase: CP971_25125.

[Reaction sequence 9]
Step 1: Pimeloyl-[acyl-carrier protein] => 8-Amino-7-oxononanoate. Pimeloyl-[acyl-carrier protein] + L-Alanine <=> 8-Amino-7-oxononanoate + Acyl-carrier protein + CO2 (R10124, EC 2.3.1.47). Catalysed by 8-amino-7-oxononanoate synthase: CP971_30300.
Step 2: New starting compound: Pimeloyl-CoA => 8-Amino-7-oxononanoate. Pimeloyl-CoA + L-Alanine <=> 8-Amino-7-oxononanoate + CoA + CO2 (R03210, EC 2.3.1.47). Catalysed by 8-amino-7-oxononanoate synthase: CP971_30300.
Step 3: 8-Amino-7-oxononanoate => 7,8-Diaminononanoate. S-Adenosyl-L-methionine + 8-Amino-7-oxononanoate <=> S-Adenosyl-4-methylthio-2-oxobutanoate + 7,8-Diaminononanoate (R03231, EC 2.6.1.62). Catalysed by adenosylmethionine---8-amino-7-oxononanoate aminotransferase: CP971_30280.
Step 4: 7,8-Diaminononanoate => Dethiobiotin. ATP + 7,8-Diaminononanoate + CO2 <=> ADP + Orthophosphate + Dethiobiotin (R03182, EC 6.3.3.3). Catalysed by dethiobiotin synthetase: bioD (CP971_30275).
Step 5: Dethiobiotin => Biotin. Dethiobiotin + Sulfur donor + 2 S-Adenosyl-L-methionine + 2 e- + 2 H+ <=> Biotin + 2 L-Methionine + 2 5'-Deoxyadenosine (R01078, EC 2.8.1.6). Catalysed by biotin synthase: bioB (CP971_30285).

[Reaction sequence 10]
Step 1: IMP => N6-(1,2-Dicarboxyethyl)-AMP. GTP + IMP + L-Aspartate <=> GDP + Orthophosphate + N6-(1,2-Dicarboxyethyl)-AMP (R01135, EC 6.3.4.4). Catalysed by adenylosuccinate synthase: CP971_15555.
Step 2: N6-(1,2-Dicarboxyethyl)-AMP => AMP. N6-(1,2-Dicarboxyethyl)-AMP <=> Fumarate + AMP (R01083, EC 4.3.2.2). Catalysed by adenylosuccinate lyase: CP971_04300.
Step 3: AMP => ADP. ATP + AMP <=> 2 ADP (R00127, EC 2.7.4.3). Catalysed by adenylate kinase: CP971_19805.
Step 4: ADP => ATP. ATP + NDP <=> ADP + Nucleoside triphosphate (R00331, EC 2.7.4.6). Catalysed by nucleoside-diphosphate kinase: CP971_22560.

[Reaction sequence 11]
Step 1: Octanoyl-[acp] => [Lipoyl-carrier protein E2]-N6-octanoyl-L-lysine. Octanoyl-[acp] + Lipoyl-carrier protein E2 <=> [Lipoyl-carrier protein E2]-N6-octanoyl-L-lysine + Acyl-carrier protein (R12427, EC 2.3.1.181). Catalysed by lipoyl(octanoyl) transferase: lipB (CP971_24165).
Step 2: [Lipoyl-carrier protein E2]-N6-octanoyl-L-lysine => Enzyme N6-(dihydrolipoyl)lysine. [Lipoyl-carrier protein E2]-N6-octanoyl-L-lysine + [Fe-S] cluster scaffold protein carrying a [4Fe-4S]2+ cluster + 2 S-Adenosyl-L-methionine + 2 Reduced [2Fe-2S] ferredoxin + 8 H+ <=> Enzyme N6-(dihydrolipoyl)lysine + [Fe-S] cluster scaffold protein + 2 Hydrogen sulfide + 4 Fe2+ + 2 L-Methionine + 2 5'-Deoxyadenosine + 2 Oxidized [2Fe-2S] ferredoxin (R12423, EC 2.8.1.8). Catalysed by lipoyl synthase: lipA (CP971_24160).
Step 3: From the substrate of step 1: Octanoyl-[acp] => [Glycine cleavage system H]-N6-octanoyl-L-lysine. Octanoyl-[acp] + Glycine cleavage system H <=> [Glycine cleavage system H]-N6-octanoyl-L-lysine + Acyl-carrier protein (R12428, EC 2.3.1.181). Catalysed by lipoyl(octanoyl) transferase: lipB.
Step 4: [Glycine cleavage system H]-N6-octanoyl-L-lysine => Dihydrolipoylprotein. [Glycine cleavage system H]-N6-octanoyl-L-lysine + [Fe-S] cluster scaffold protein carrying a [4Fe-4S]2+ cluster + 2 S-Adenosyl-L-methionine + 2 Reduced [2Fe-2S] ferredoxin + 8 H+ <=> Dihydrolipoylprotein + [Fe-S] cluster scaffold protein + 2 Hydrogen sulfide + 4 Fe2+ + 2 L-Methionine + 2 5'-Deoxyadenosine + 2 Oxidized [2Fe-2S] ferredoxin (R12424, EC 2.8.1.8). Catalysed by lipoyl synthase: lipA.

[Reaction sequence 12]
Step 1: Uroporphyrinogen III => Precorrin 2. Reaction R03194 (cobA, CP971_18875), as in step 6 of reaction sequence 3.
Step 2: Precorrin 2 => Sirohydrochlorin. Reaction R03947 (cobA), as in step 7 of reaction sequence 3.
Step 3: Sirohydrochlorin => Cobalt-sirohydrochlorin. Sirohydrochlorin + Cobalt ion <=> Cobalt-sirohydrochlorin + 2 H+ (R05807, EC 4.99.1.3). Catalysed by sirohydrochlorin cobaltochelatase: CP971_06980.
Step 4: Cobalt-sirohydrochlorin => Cobalt-factor III. Cobalt-sirohydrochlorin + S-Adenosyl-L-methionine <=> Cobalt-factor III + S-Adenosyl-L-homocysteine (R05808, EC 2.1.1.151). Catalysed by precorrin-2 C20-methyltransferase / precorrin-3B C17-methyltransferase: CP971_05295.
Step 5: Cobalt-factor III => Cobalt-precorrin 4. S-Adenosyl-L-methionine + Cobalt-factor III + Reduced acceptor <=> S-Adenosyl-L-homocysteine + Cobalt-precorrin 4 + Acceptor (R11580, EC 2.1.1.272). Catalysed by cobalt-precorrin 5A hydrolase / cobalt-factor III methyltransferase / precorrin-3B C17-methyltransferase: CP971_09060.
Step 6: Cobalt-precorrin 4 => Cobalt-precorrin 5A. Cobalt-precorrin 4 + S-Adenosyl-L-methionine <=> Cobalt-precorrin 5A + S-Adenosyl-L-homocysteine (R05810, EC 2.1.1.271). Catalysed by precorrin-4/cobalt-precorrin-4 C11-methyltransferase: cobM (CP971_05260).
Step 7: Cobalt-precorrin 5A => Cobalt-precorrin 5B. Cobalt-precorrin 5A + H2O <=> Cobalt-precorrin 5B + Acetaldehyde (R07772, EC 3.7.1.12). Catalysed by cobalt-precorrin 5A hydrolase / cobalt-factor III methyltransferase / precorrin-3B C17-methyltransferase: CP971_09060.
Step 8: Cobalt-precorrin 5B => Cobalt-precorrin 6. Cobalt-precorrin 5B + S-Adenosyl-L-methionine <=> Cobalt-precorrin 6 + S-Adenosyl-L-homocysteine (R07773, EC 2.1.1.195). Catalysed by cobalt-precorrin-5B (C1)-methyltransferase: CP971_05285.
Step 9: Cobalt-precorrin 6 => Cobalt-dihydro-precorrin 6. Cobalt-precorrin 6 + NADH + H+ <=> Cobalt-dihydro-precorrin 6 + NAD+ (R05812, EC 1.3.1.106). Catalysed by precorrin-6A/cobalt-precorrin-6A reductase: CP971_05265.
Step 10: Cobalt-dihydro-precorrin 6 => Cobalt-precorrin 7. Cobalt-dihydro-precorrin 6 + S-Adenosyl-L-methionine <=> Cobalt-precorrin 7 + S-Adenosyl-L-homocysteine + CO2 (R07774, EC 2.1.1.196). Catalysed by precorrin-6B C5,15-methyltransferase / cobalt-precorrin-6B C5,C15-methyltransferase: cbiE (CP971_05255), cbiE (CP971_26920).
Step 11: Cobalt-precorrin 7 => Cobalt-precorrin 8. Cobalt-precorrin 7 + S-Adenosyl-L-methionine <=> Cobalt-precorrin 8 + S-Adenosyl-L-homocysteine (R07775, EC 2.1.1.289). Catalysed by precorrin-6B C5,15-methyltransferase / cobalt-precorrin-6B C5,C15-methyltransferase: cbiE.
Step 12: Cobalt-precorrin 8 <=> Cobyrinate (R05814, EC 5.4.99.60). Catalysed by precorrin-8X/cobalt-precorrin-8 methylmutase: CP971_05300.
Step 13: Cobyrinate => Cob(II)yrinate a,c diamide. Cobyrinate + 2 L-Glutamine + 2 ATP + 2 H2O <=> Cob(II)yrinate a,c diamide + 2 L-Glutamate + 2 ADP + 2 Orthophosphate (R05815, EC 6.3.5.11). Catalysed by cobyrinic acid a,c-diamide synthase: CP971_09000.

[Reaction sequence 13 (genes listed for only part of it)]
Step 1: Uroporphyrinogen III => Precorrin 2. Reaction R03194 (cobA, CP971_18875), as in step 6 of reaction sequence 3.
Step 2: Precorrin 2 => Precorrin 3A. S-Adenosyl-L-methionine + Precorrin 2 <=> S-Adenosyl-L-homocysteine + Precorrin 3A + H+ (R03948, EC 2.1.1.130). Catalysed by precorrin-2 C20-methyltransferase / precorrin-3B C17-methyltransferase: CP971_05295.
Step 3: Precorrin 3A => Precorrin 3B. Precorrin 3A + Oxygen + NADH + H+ <=> Precorrin 3B + NAD+ + H2O (R05217, EC 1.14.13.83). Catalysed by precorrin-3B synthase: CP971_05305.
Step 4: Precorrin 3B => Precorrin 4. S-Adenosyl-L-methionine + Precorrin 3B <=> S-Adenosyl-L-homocysteine + Precorrin 4 (R05180, EC 2.1.1.131). Catalysed by precorrin-2 C20-methyltransferase / precorrin-3B C17-methyltransferase: CP971_05295; cobalt-precorrin 5A hydrolase / cobalt-factor III methyltransferase / precorrin-3B C17-methyltransferase: CP971_09060.
Step 5: Precorrin 4 => Precorrin 5. S-Adenosyl-L-methionine + Precorrin 4 <=> S-Adenosyl-L-homocysteine + Precorrin 5 (R05181, EC 2.1.1.133). Catalysed by precorrin-4/cobalt-precorrin-4 C11-methyltransferase: cobM.
Step 6: Precorrin 5 => Precorrin 6X. Reaction R05219. No gene is listed for this step.
Step 7: Precorrin 6X => Precorrin 6Y. Precorrin 6Y + NADP+ <=> Precorrin 6X + NADPH + H+ (R05150, EC 1.3.1.54). Catalysed by precorrin-6A/cobalt-precorrin-6A reductase: CP971_05265.
Step 8: Precorrin 6Y => Precorrin 8X. 2 S-Adenosyl-L-methionine + Precorrin 6Y <=> 2 S-Adenosyl-L-homocysteine + Precorrin 8X + CO2 (R05149, EC 2.1.1.132). Catalysed by precorrin-6B C5,15-methyltransferase / cobalt-precorrin-6B C5,C15-methyltransferase: cbiE.
Step 9: Precorrin 8X <=> Hydrogenobyrinate (R05177, EC 5.4.99.61). Catalysed by precorrin-8X/cobalt-precorrin-8 methylmutase: CP971_05300.
Step 10: Hydrogenobyrinate => Hydrogenobyrinate a,c diamide. Hydrogenobyrinate + 2 L-Glutamine + 2 ATP + 2 H2O <=> Hydrogenobyrinate a,c diamide + 2 Orthophosphate + 2 L-Glutamate + 2 ADP (R05224, EC 6.3.5.9). Catalysed by cobyrinic acid a,c-diamide synthase: CP971_09000.
Step 11: Hydrogenobyrinate a,c diamide => Cob(II)yrinate a,c diamide. Hydrogenobyrinate a,c diamide + Cobalt ion + ATP + H2O <=> Cob(II)yrinate a,c diamide + Orthophosphate + ADP + H+ (R05227, EC 6.6.1.2). Catalysed by cobaltochelatase CobN: cobN (CP971_05310).

[Reaction sequence 14 (genes listed for only part of it)]
Step 1: L-Glutamate => L-Glutamyl-tRNA(Glu). tRNA(Glu) + L-Glutamate + ATP <=> L-Glutamyl-tRNA(Glu) + Diphosphate + AMP (R05578, EC 6.1.1.17). Catalysed by glutamyl-tRNA synthetase: CP971_11270.
Step 2: L-Glutamyl-tRNA(Glu) => (S)-4-Amino-5-oxopentanoate. Reaction R04109 (CP971_18865), as in step 1 of reaction sequence 2.
Step 3: (S)-4-Amino-5-oxopentanoate => 5-Aminolevulinate. Reaction R02272 (CP971_03210, hemL), as in step 2 of reaction sequence 2.
Step 4: 5-Aminolevulinate => Porphobilinogen. Reaction R00036 (hemB), as in step 3 of reaction sequence 2.
Step 5: Porphobilinogen => Hydroxymethylbilane. Reaction R00084 (CP971_18870, hemC), as in step 4 of reaction sequence 2.
Step 6: Hydroxymethylbilane => Uroporphyrinogen III. Reaction R03165 (CP971_32865, CP971_18875), as in step 5 of reaction sequence 2.
Step 7: Uroporphyrinogen III => Coproporphyrinogen III. Reaction R03197 (hemE), as in step 6 of reaction sequence 2.
Step 8: Coproporphyrinogen III => Protoporphyrinogen IX. Reaction R03220 or R06895. No gene is listed for this step.

The pathway described above: Biosynthesis of cofactors - Streptomyces viridifaciens
KEGG pathway svr01240
Class: Pathway map
